# Thiamine metabolism - Halobacterium salinarum NRC-34001
KEGG pathway hanr00730
Organism: Halobacterium salinarum NRC-34001 (Prokaryotes > Archaea > Methanobacteriota > Halobacterium)
The steps and any description are KEGG's general ones. This genome's genes are matched to them by orthology.
Class: Metabolism > Metabolism of cofactors and vitamins

Thiamine biosynthesis, archaea, AIR (+ NAD+) => TMP/TPP (module M00896, complete in this genome)
Step 1: Glycine + NAD+ => ADP-5-ethyl-4-methylthiazole-2-carboxylate. NAD+ + Glycine + Hydrogen sulfide <=> Nicotinamide + ADP-5-ethyl-4-methylthiazole-2-carboxylate + 3 H2O (R12026, EC 2.4.2.59). Catalysed by sulfide-dependent adenosine diphosphate thiazole synthase: LJ422_10530.
Step 2: ADP-5-ethyl-4-methylthiazole-2-carboxylate => 2-(2-Carboxy-4-methylthiazol-5-yl)ethyl phosphate. Reaction R10711. No gene is listed for this step.
Step 3: New starting compound: Aminoimidazole ribotide => 4-Amino-2-methyl-5-(phosphooxymethyl)pyrimidine. Aminoimidazole ribotide + S-Adenosyl-L-methionine <=> 4-Amino-2-methyl-5-(phosphooxymethyl)pyrimidine + 5'-Deoxyadenosine + L-Methionine + Formate + CO (R03472, EC 4.1.99.17). Catalysed by phosphomethylpyrimidine synthase: thiC (LJ422_02955).
Step 4: 4-Amino-2-methyl-5-(phosphooxymethyl)pyrimidine => 4-Amino-5-hydroxymethyl-2-methylpyrimidine diphosphate. ATP + 4-Amino-2-methyl-5-(phosphooxymethyl)pyrimidine <=> ADP + 4-Amino-5-hydroxymethyl-2-methylpyrimidine diphosphate (R04509, EC 2.7.4.7). Catalysed by hydroxymethylpyrimidine kinase / phosphomethylpyrimidine kinase / thiamine-phosphate diphosphorylase: thiD (LJ422_10535).
Step 5: 4-Amino-5-hydroxymethyl-2-methylpyrimidine diphosphate + 2-(2-Carboxy-4-methylthiazol-5-yl)ethyl phosphate => Thiamin monophosphate. 4-Amino-5-hydroxymethyl-2-methylpyrimidine diphosphate + 2-(2-Carboxy-4-methylthiazol-5-yl)ethyl phosphate <=> Thiamin monophosphate + Diphosphate + CO2 (R10712, EC 2.5.1.3). Catalysed by hydroxymethylpyrimidine kinase / phosphomethylpyrimidine kinase / thiamine-phosphate diphosphorylase: thiD.
Step 6: Thiamin monophosphate => Thiamin diphosphate. ATP + Thiamin monophosphate <=> ADP + Thiamin diphosphate (R00617, EC 2.7.4.16). Catalysed by thiamine-monophosphate kinase: thiL (LJ422_08090).

Thiamine salvage pathway, HMP/HET => TMP (module M00899, partly present)
Step 1: 5-(2-Hydroxyethyl)-4-methylthiazole => 4-Methyl-5-(2-phosphooxyethyl)thiazole. Reaction R04448. No gene is listed for this step.
Step 2: New starting compound: 4-Amino-5-hydroxymethyl-2-methylpyrimidine => 4-Amino-2-methyl-5-(phosphooxymethyl)pyrimidine. ATP + 4-Amino-5-hydroxymethyl-2-methylpyrimidine <=> ADP + 4-Amino-2-methyl-5-(phosphooxymethyl)pyrimidine (R03471, EC 2.7.1.49). Catalysed by hydroxymethylpyrimidine kinase / phosphomethylpyrimidine kinase / thiamine-phosphate diphosphorylase: thiD.
Step 3: 4-Amino-2-methyl-5-(phosphooxymethyl)pyrimidine => 4-Amino-5-hydroxymethyl-2-methylpyrimidine diphosphate. Reaction R04509 (thiD), as in step 4 of module M00896.
Step 4: 4-Amino-5-hydroxymethyl-2-methylpyrimidine diphosphate + 4-Methyl-5-(2-phosphooxyethyl)thiazole => Thiamin monophosphate. 4-Amino-5-hydroxymethyl-2-methylpyrimidine diphosphate + 4-Methyl-5-(2-phosphooxyethyl)thiazole <=> Diphosphate + Thiamin monophosphate (R03223, EC 2.5.1.3). Catalysed by hydroxymethylpyrimidine kinase / phosphomethylpyrimidine kinase / thiamine-phosphate diphosphorylase: thiD.

Further reactions
* Adenylyl-[sulfur-carrier protein] => Thiocarboxy-[sulfur-carrier protein]. [Enzyme]-S-sulfanylcysteine + Adenylyl-[sulfur-carrier protein] + Reduced acceptor <=> AMP + Thiocarboxy-[sulfur-carrier protein] + [Enzyme]-cysteine + Acceptor (R07461, EC 2.8.1.4). Catalysed by tRNA uracil 4-sulfurtransferase: LJ422_05305.
* Thiamin monophosphate => Thiamine. Thiamin monophosphate + H2O <=> Thiamine + Orthophosphate (R02135, EC 3.1.3.1). Catalysed by alkaline phosphatase: LJ422_11270.
* Thiamin diphosphate => Thiamin triphosphate. Thiamin diphosphate + ADP <=> Thiamin triphosphate + AMP (R11319, EC 2.7.4.3). Catalysed by adenylate kinase: LJ422_06965.

Modules complete in this genome
* Thiamine biosynthesis, archaea, AIR (+ NAD+) => TMP/TPP (M00896)
